A KEGG organism pathway
Organism: Coprobacter fastidiosus (Prokaryotes > Bacteria > Bacteroidota > Coprobacter) (part 1 of 5)
Genes are placed on KEGG's reference pathway by orthology. The organism may not use every step.

Reaction sequence 1
1. Acetyl-[acyl-carrier protein] + Malonyl-[acyl-carrier protein] <=> Acetoacetyl-[acp]. Acetyl-[acyl-carrier protein] + Malonyl-[acyl-carrier protein] <=> Acetoacetyl-[acp] + CO2 + Acyl-carrier protein (R04355, EC 2.3.1.179). Catalysed by 3-oxoacyl-[acyl-carrier-protein] synthase II: fabF (Cfast33896_16880).
2. Acetoacetyl-[acp] <=> (3R)-3-Hydroxybutanoyl-[acyl-carrier protein]. (3R)-3-Hydroxybutanoyl-[acyl-carrier protein] + NADP+ <=> Acetoacetyl-[acp] + NADPH + H+ (R04533, EC 1.1.1.100). Catalysed by 3-oxoacyl-[acyl-carrier protein] reductase: fabG (Cfast33896_02210).
3. (3R)-3-Hydroxybutanoyl-[acyl-carrier protein] <=> But-2-enoyl-[acyl-carrier protein]. (3R)-3-Hydroxybutanoyl-[acyl-carrier protein] <=> But-2-enoyl-[acyl-carrier protein] + H2O (R04428, EC 4.2.1.59). Catalysed by UDP-3-O-[3-hydroxymyristoyl] N-acetylglucosamine deacetylase / 3-hydroxyacyl-[acyl-carrier-protein] dehydratase: Cfast33896_25400.
4. But-2-enoyl-[acyl-carrier protein] <=> Butyryl-[acp]. Butyryl-[acp] + NAD+ <=> But-2-enoyl-[acyl-carrier protein] + NADH + H+ (R04429, EC 1.3.1.9). Catalysed by enoyl-[acyl-carrier protein] reductase I: Cfast33896_12520. Alternatively: Butyryl-[acp] + NADP+ <=> But-2-enoyl-[acyl-carrier protein] + NADPH + H+ (R04430, EC 1.3.1.10). Catalysed by enoyl-[acyl-carrier protein] reductase I: Cfast33896_12520.
5. Butyryl-[acp] + Malonyl-[acyl-carrier protein] <=> 3-Oxohexanoyl-[acp]. Butyryl-[acp] + Malonyl-[acyl-carrier protein] <=> 3-Oxohexanoyl-[acp] + CO2 + Acyl-carrier protein (R04952, EC 2.3.1.179). Catalysed by 3-oxoacyl-[acyl-carrier-protein] synthase II: fabF.
6. 3-Oxohexanoyl-[acp] <=> (3R)-3-Hydroxyhexanoyl-[acyl-carrier protein]. (3R)-3-Hydroxyhexanoyl-[acyl-carrier protein] + NADP+ <=> 3-Oxohexanoyl-[acp] + NADPH + H+ (R04953, EC 1.1.1.100). Catalysed by 3-oxoacyl-[acyl-carrier protein] reductase: fabG.
7. (3R)-3-Hydroxyhexanoyl-[acyl-carrier protein] <=> trans-Hex-2-enoyl-[acp]. (3R)-3-Hydroxyhexanoyl-[acyl-carrier protein] <=> trans-Hex-2-enoyl-[acp] + H2O (R04954, EC 4.2.1.59). Catalysed by UDP-3-O-[3-hydroxymyristoyl] N-acetylglucosamine deacetylase / 3-hydroxyacyl-[acyl-carrier-protein] dehydratase: Cfast33896_25400.
8. trans-Hex-2-enoyl-[acp] <=> Hexanoyl-[acp]. Hexanoyl-[acp] + NAD+ <=> trans-Hex-2-enoyl-[acp] + NADH + H+ (R04955, EC 1.3.1.9). Catalysed by enoyl-[acyl-carrier protein] reductase I: Cfast33896_12520. Alternatively: Hexanoyl-[acp] + NADP+ <=> trans-Hex-2-enoyl-[acp] + NADPH + H+ (R04956, EC 1.3.1.10). Catalysed by enoyl-[acyl-carrier protein] reductase I: Cfast33896_12520.
9. Hexanoyl-[acp] + Malonyl-[acyl-carrier protein] <=> 3-Oxooctanoyl-[acp]. Hexanoyl-[acp] + Malonyl-[acyl-carrier protein] <=> 3-Oxooctanoyl-[acp] + CO2 + Acyl-carrier protein (R04957, EC 2.3.1.179). Catalysed by 3-oxoacyl-[acyl-carrier-protein] synthase II: fabF.
10. 3-Oxooctanoyl-[acp] <=> (3R)-3-Hydroxyoctanoyl-[acyl-carrier protein]. (3R)-3-Hydroxyoctanoyl-[acyl-carrier protein] + NADP+ <=> 3-Oxooctanoyl-[acp] + NADPH + H+ (R04536, EC 1.1.1.100). Catalysed by 3-oxoacyl-[acyl-carrier protein] reductase: fabG.
11. (3R)-3-Hydroxyoctanoyl-[acyl-carrier protein] <=> trans-Oct-2-enoyl-[acp]. (3R)-3-Hydroxyoctanoyl-[acyl-carrier protein] <=> trans-Oct-2-enoyl-[acp] + H2O (R04537, EC 4.2.1.59). Catalysed by UDP-3-O-[3-hydroxymyristoyl] N-acetylglucosamine deacetylase / 3-hydroxyacyl-[acyl-carrier-protein] dehydratase: Cfast33896_25400.
12. trans-Oct-2-enoyl-[acp] <=> Octanoyl-[acp]. Octanoyl-[acp] + NAD+ <=> trans-Oct-2-enoyl-[acp] + NADH + H+ (R04958, EC 1.3.1.9). Catalysed by enoyl-[acyl-carrier protein] reductase I: Cfast33896_12520. Alternatively: Octanoyl-[acp] + NADP+ <=> trans-Oct-2-enoyl-[acp] + NADPH + H+ (R04959, EC 1.3.1.10). Catalysed by enoyl-[acyl-carrier protein] reductase I: Cfast33896_12520.
13. Octanoyl-[acp] + Malonyl-[acyl-carrier protein] <=> 3-Oxodecanoyl-[acp]. Octanoyl-[acp] + Malonyl-[acyl-carrier protein] <=> 3-Oxodecanoyl-[acp] + CO2 + Acyl-carrier protein (R04960, EC 2.3.1.179). Catalysed by 3-oxoacyl-[acyl-carrier-protein] synthase II: fabF.
14. 3-Oxodecanoyl-[acp] <=> (3R)-3-Hydroxydecanoyl-[acyl-carrier protein]. (3R)-3-Hydroxydecanoyl-[acyl-carrier protein] + NADP+ <=> 3-Oxodecanoyl-[acp] + NADPH (R04534, EC 1.1.1.100). Catalysed by 3-oxoacyl-[acyl-carrier protein] reductase: fabG.
15. (3R)-3-Hydroxydecanoyl-[acyl-carrier protein] <=> trans-Dec-2-enoyl-[acp]. (3R)-3-Hydroxydecanoyl-[acyl-carrier protein] <=> trans-Dec-2-enoyl-[acp] + H2O (R04535, EC 4.2.1.59). Catalysed by UDP-3-O-[3-hydroxymyristoyl] N-acetylglucosamine deacetylase / 3-hydroxyacyl-[acyl-carrier-protein] dehydratase: Cfast33896_25400.
16. trans-Dec-2-enoyl-[acp] <=> Decanoyl-[acp]. Decanoyl-[acp] + NAD+ <=> trans-Dec-2-enoyl-[acp] + NADH + H+ (R04961, EC 1.3.1.9). Catalysed by enoyl-[acyl-carrier protein] reductase I: Cfast33896_12520. Alternatively: Decanoyl-[acp] + NADP+ <=> trans-Dec-2-enoyl-[acp] + NADPH + H+ (R04962, EC 1.3.1.10). Catalysed by enoyl-[acyl-carrier protein] reductase I: Cfast33896_12520.
17. Decanoyl-[acp] + Malonyl-[acyl-carrier protein] <=> 3-Oxododecanoyl-[acp]. Decanoyl-[acp] + Malonyl-[acyl-carrier protein] <=> 3-Oxododecanoyl-[acp] + CO2 + Acyl-carrier protein (R04963, EC 2.3.1.179). Catalysed by 3-oxoacyl-[acyl-carrier-protein] synthase II: fabF.
18. 3-Oxododecanoyl-[acp] <=> (3R)-3-Hydroxydodecanoyl-[acyl-carrier protein]. (3R)-3-Hydroxydodecanoyl-[acyl-carrier protein] + NADP+ <=> 3-Oxododecanoyl-[acp] + NADPH + H+ (R04964, EC 1.1.1.100). Catalysed by 3-oxoacyl-[acyl-carrier protein] reductase: fabG.
19. (3R)-3-Hydroxydodecanoyl-[acyl-carrier protein] <=> trans-Dodec-2-enoyl-[acp]. (3R)-3-Hydroxydodecanoyl-[acyl-carrier protein] <=> trans-Dodec-2-enoyl-[acp] + H2O (R04965, EC 4.2.1.59). Catalysed by UDP-3-O-[3-hydroxymyristoyl] N-acetylglucosamine deacetylase / 3-hydroxyacyl-[acyl-carrier-protein] dehydratase: Cfast33896_25400.
20. trans-Dodec-2-enoyl-[acp] <=> Dodecanoyl-[acyl-carrier protein]. Dodecanoyl-[acyl-carrier protein] + NAD+ <=> trans-Dodec-2-enoyl-[acp] + NADH + H+ (R04724, EC 1.3.1.9). Catalysed by enoyl-[acyl-carrier protein] reductase I: Cfast33896_12520. Alternatively: Dodecanoyl-[acyl-carrier protein] + NADP+ <=> trans-Dodec-2-enoyl-[acp] + NADPH + H+ (R04725, EC 1.3.1.10). Catalysed by enoyl-[acyl-carrier protein] reductase I: Cfast33896_12520.
21. Dodecanoyl-[acyl-carrier protein] + Malonyl-[acyl-carrier protein] <=> 3-Oxotetradecanoyl-[acp]. Dodecanoyl-[acyl-carrier protein] + Malonyl-[acyl-carrier protein] <=> 3-Oxotetradecanoyl-[acp] + CO2 + Acyl-carrier protein (R04726, EC 2.3.1.179). Catalysed by 3-oxoacyl-[acyl-carrier-protein] synthase II: fabF.
22. 3-Oxotetradecanoyl-[acp] <=> (3R)-3-Hydroxytetradecanoyl-[acyl-carrier protein]. (3R)-3-Hydroxytetradecanoyl-[acyl-carrier protein] + NADP+ <=> 3-Oxotetradecanoyl-[acp] + NADPH + H+ (R04566, EC 1.1.1.100). Catalysed by 3-oxoacyl-[acyl-carrier protein] reductase: fabG.
23. (3R)-3-Hydroxytetradecanoyl-[acyl-carrier protein] <=> trans-Tetradec-2-enoyl-[acp]. (3R)-3-Hydroxytetradecanoyl-[acyl-carrier protein] <=> trans-Tetradec-2-enoyl-[acp] + H2O (R04568, EC 4.2.1.59). Catalysed by UDP-3-O-[3-hydroxymyristoyl] N-acetylglucosamine deacetylase / 3-hydroxyacyl-[acyl-carrier-protein] dehydratase: Cfast33896_25400.
24. trans-Tetradec-2-enoyl-[acp] <=> Tetradecanoyl-[acp]. Tetradecanoyl-[acp] + NAD+ <=> trans-Tetradec-2-enoyl-[acp] + NADH + H+ (R04966, EC 1.3.1.9). Catalysed by enoyl-[acyl-carrier protein] reductase I: Cfast33896_12520. Alternatively: Tetradecanoyl-[acp] + NADP+ <=> trans-Tetradec-2-enoyl-[acp] + NADPH + H+ (R04967, EC 1.3.1.10). Catalysed by enoyl-[acyl-carrier protein] reductase I: Cfast33896_12520.
25. Tetradecanoyl-[acp] + Malonyl-[acyl-carrier protein] <=> 3-Oxohexadecanoyl-[acp]. Tetradecanoyl-[acp] + Malonyl-[acyl-carrier protein] <=> 3-Oxohexadecanoyl-[acp] + CO2 + Acyl-carrier protein (R04968, EC 2.3.1.179). Catalysed by 3-oxoacyl-[acyl-carrier-protein] synthase II: fabF.
26. 3-Oxohexadecanoyl-[acp] <=> (3R)-3-Hydroxypalmitoyl-[acyl-carrier protein]. (3R)-3-Hydroxypalmitoyl-[acyl-carrier protein] + NADP+ <=> 3-Oxohexadecanoyl-[acp] + NADPH + H+ (R04543, EC 1.1.1.100). Catalysed by 3-oxoacyl-[acyl-carrier protein] reductase: fabG.
27. (3R)-3-Hydroxypalmitoyl-[acyl-carrier protein] <=> trans-Hexadec-2-enoyl-[acp]. (3R)-3-Hydroxypalmitoyl-[acyl-carrier protein] <=> trans-Hexadec-2-enoyl-[acp] + H2O (R04544, EC 4.2.1.59). Catalysed by UDP-3-O-[3-hydroxymyristoyl] N-acetylglucosamine deacetylase / 3-hydroxyacyl-[acyl-carrier-protein] dehydratase: Cfast33896_25400.
28. trans-Hexadec-2-enoyl-[acp] <=> Hexadecanoyl-[acp]. Hexadecanoyl-[acp] + NAD+ <=> trans-Hexadec-2-enoyl-[acp] + NADH + H+ (R04969, EC 1.3.1.9). Catalysed by enoyl-[acyl-carrier protein] reductase I: Cfast33896_12520. Alternatively: Hexadecanoyl-[acp] + NADP+ <=> trans-Hexadec-2-enoyl-[acp] + NADPH + H+ (R04970, EC 1.3.1.10). Catalysed by enoyl-[acyl-carrier protein] reductase I: Cfast33896_12520.

Reaction sequence 2 (genes listed for only part of it)
1. GTP <=> Formamidopyrimidine nucleoside triphosphate. GTP + H2O <=> Formamidopyrimidine nucleoside triphosphate (R00428, EC 3.5.4.16). Catalysed by GTP cyclohydrolase IA: folE (Cfast33896_26260).
2. Formamidopyrimidine nucleoside triphosphate <=> 2,5-Diaminopyrimidine nucleoside triphosphate. Formamidopyrimidine nucleoside triphosphate + H2O <=> 2,5-Diaminopyrimidine nucleoside triphosphate + Formate (R05046, EC 3.5.4.16). Catalysed by GTP cyclohydrolase IA: folE.
3. 2,5-Diaminopyrimidine nucleoside triphosphate <=> 2,5-Diamino-6-(5'-triphosphoryl-3',4'-trihydroxy-2'-oxopentyl)-amino-4-oxopyrimidine (R05048, EC 3.5.4.16). Catalysed by GTP cyclohydrolase IA: folE.
4. 2,5-Diamino-6-(5'-triphosphoryl-3',4'-trihydroxy-2'-oxopentyl)-amino-4-oxopyrimidine <=> 7,8-Dihydroneopterin 3'-triphosphate. 7,8-Dihydroneopterin 3'-triphosphate + H2O <=> 2,5-Diamino-6-(5'-triphosphoryl-3',4'-trihydroxy-2'-oxopentyl)-amino-4-oxopyrimidine (R04639, EC 3.5.4.16). Catalysed by GTP cyclohydrolase IA: folE.
5. 7,8-Dihydroneopterin 3'-triphosphate <=> Dihydroneopterin phosphate. Reaction R04638. No gene is listed for this step.
6. Dihydroneopterin phosphate <=> 7,8-Dihydroneopterin. Reaction R04621. No gene is listed for this step.
- Alternative to steps 5-6: 7,8-Dihydroneopterin 3'-triphosphate <=> 7,8-Dihydroneopterin. 7,8-Dihydroneopterin 3'-triphosphate + 3 H2O <=> 7,8-Dihydroneopterin + 3 Orthophosphate (R04620, EC 3.1.3.1). Catalysed by alkaline phosphatase: Cfast33896_11210.
7. 7,8-Dihydroneopterin <=> 6-(Hydroxymethyl)-7,8-dihydropterin. 7,8-Dihydroneopterin <=> Glycolaldehyde + 6-(Hydroxymethyl)-7,8-dihydropterin (R03504, EC 4.1.2.25). Catalysed by 7,8-dihydroneopterin aldolase/epimerase/oxygenase: folB (Cfast33896_11330).
8. 6-(Hydroxymethyl)-7,8-dihydropterin <=> 6-Hydroxymethyl-7,8-dihydropterin diphosphate. ATP + 6-(Hydroxymethyl)-7,8-dihydropterin <=> AMP + 6-Hydroxymethyl-7,8-dihydropterin diphosphate (R03503, EC 2.7.6.3). Catalysed by 2-amino-4-hydroxy-6-hydroxymethyldihydropteridine diphosphokinase: folK (Cfast33896_17590), Cfast33896_26010.
9. From the product of step 7: 6-(Hydroxymethyl)-7,8-dihydropterin <=> Dihydropteroate. 6-(Hydroxymethyl)-7,8-dihydropterin + 4-Aminobenzoate <=> Dihydropteroate + H2O (R03066, EC 2.5.1.15). Catalysed by dihydropteroate synthase: folP (Cfast33896_20310).
10. From the product of step 8: 6-Hydroxymethyl-7,8-dihydropterin diphosphate <=> Dihydropteroate. 6-Hydroxymethyl-7,8-dihydropterin diphosphate + 4-Aminobenzoate <=> Diphosphate + Dihydropteroate (R03067, EC 2.5.1.15). Catalysed by dihydropteroate synthase: folP.
11. Dihydropteroate <=> Dihydrofolate. ATP + Dihydropteroate + L-Glutamate <=> ADP + Orthophosphate + Dihydrofolate (R02237, EC 6.3.2.12, 6.3.2.17). Catalysed by dihydrofolate synthase / folylpolyglutamate synthase: Cfast33896_07330.
12. Dihydrofolate <=> Tetrahydrofolate. Tetrahydrofolate + NAD+ <=> Dihydrofolate + NADH + H+ (R00936, EC 1.5.1.3). Catalysed by dihydrofolate reductase: Cfast33896_23560. Alternatively: Tetrahydrofolate + NADP+ <=> Dihydrofolate + NADPH + H+ (R00939, EC 1.5.1.3). Catalysed by dihydrofolate reductase: Cfast33896_23560.

Reaction sequence 3
1. Pyruvate <=> (S)-2-Acetolactate. (S)-2-Acetolactate + CO2 <=> 2 Pyruvate (R00226, EC 2.2.1.6). Catalysed by acetolactate synthase I/II/III large subunit: ilvB_1 (Cfast33896_17310), ilvB_2 (Cfast33896_24130); acetolactate synthase I/III small subunit: ilvN (Cfast33896_24120).
2. (S)-2-Acetolactate <=> 3-Hydroxy-3-methyl-2-oxobutanoic acid (R05071, EC 1.1.1.86). Catalysed by ketol-acid reductoisomerase: ilvC (Cfast33896_24100).
3. 3-Hydroxy-3-methyl-2-oxobutanoic acid => (R)-2,3-Dihydroxy-3-methylbutanoate. (R)-2,3-Dihydroxy-3-methylbutanoate + NADP+ <=> 3-Hydroxy-3-methyl-2-oxobutanoic acid + NADPH + H+ (R04440, EC 1.1.1.86). Catalysed by ketol-acid reductoisomerase: ilvC.
- Alternative to steps 2-3: (S)-2-Acetolactate => (R)-2,3-Dihydroxy-3-methylbutanoate. (R)-2,3-Dihydroxy-3-methylbutanoate + NADP+ <=> (S)-2-Acetolactate + NADPH + H+ (R04439, EC 1.1.1.86). Catalysed by ketol-acid reductoisomerase: ilvC.
4. (R)-2,3-Dihydroxy-3-methylbutanoate <=> 3-Methyl-2-oxobutanoic acid. (R)-2,3-Dihydroxy-3-methylbutanoate <=> 3-Methyl-2-oxobutanoic acid + H2O (R04441, EC 4.2.1.9). Catalysed by dihydroxy-acid dehydratase: ilvD (Cfast33896_24140).
5. 3-Methyl-2-oxobutanoic acid <=> L-Valine. L-Valine + 2-Oxoglutarate <=> 3-Methyl-2-oxobutanoic acid + L-Glutamate (R01214, EC 2.6.1.42). Catalysed by branched-chain amino acid aminotransferase: Cfast33896_23810.
6. New starting compound: 2-Oxobutanoate <=> (S)-2-Aceto-2-hydroxybutanoate. Pyruvate + 2-Oxobutanoate <=> (S)-2-Aceto-2-hydroxybutanoate + CO2 (R08648, EC 2.2.1.6). Catalysed by acetolactate synthase I/II/III large subunit: ilvB_1, ilvB_2; acetolactate synthase I/III small subunit: ilvN.
7. (S)-2-Aceto-2-hydroxybutanoate <=> (R)-3-Hydroxy-3-methyl-2-oxopentanoate (R05069, EC 1.1.1.86). Catalysed by ketol-acid reductoisomerase: ilvC.
8. (R)-3-Hydroxy-3-methyl-2-oxopentanoate => (R)-2,3-Dihydroxy-3-methylpentanoate. (R)-2,3-Dihydroxy-3-methylpentanoate + NADP+ <=> (R)-3-Hydroxy-3-methyl-2-oxopentanoate + NADPH + H+ (R05068, EC 1.1.1.86). Catalysed by ketol-acid reductoisomerase: ilvC.
9. (R)-2,3-Dihydroxy-3-methylpentanoate <=> (S)-3-Methyl-2-oxopentanoic acid. (R)-2,3-Dihydroxy-3-methylpentanoate <=> (S)-3-Methyl-2-oxopentanoic acid + H2O (R05070, EC 4.2.1.9). Catalysed by dihydroxy-acid dehydratase: ilvD.
10. (S)-3-Methyl-2-oxopentanoic acid <=> L-Isoleucine. L-Isoleucine + 2-Oxoglutarate <=> (S)-3-Methyl-2-oxopentanoic acid + L-Glutamate (R02199, EC 2.6.1.42). Catalysed by branched-chain amino acid aminotransferase: Cfast33896_23810.

Reaction sequence 4
1. 5-Phospho-alpha-D-ribose 1-diphosphate <=> 1-(5-Phospho-D-ribosyl)-ATP. 1-(5-Phospho-D-ribosyl)-ATP + Diphosphate <=> ATP + 5-Phospho-alpha-D-ribose 1-diphosphate (R01071, EC 2.4.2.17). Catalysed by ATP phosphoribosyltransferase: hisG (Cfast33896_09400).
2. 1-(5-Phospho-D-ribosyl)-ATP <=> Phosphoribosyl-AMP. 1-(5-Phospho-D-ribosyl)-ATP + H2O <=> Phosphoribosyl-AMP + Diphosphate (R04035, EC 3.6.1.31). Catalysed by phosphoribosyl-AMP cyclohydrolase / phosphoribosyl-ATP pyrophosphohydrolase: hisIE (Cfast33896_03340).
3. Phosphoribosyl-AMP <=> 5-(5-Phospho-D-ribosylaminoformimino)-1-(5-phosphoribosyl)-imidazole-4-carboxamide. Phosphoribosyl-AMP + H2O <=> 5-(5-Phospho-D-ribosylaminoformimino)-1-(5-phosphoribosyl)-imidazole-4-carboxamide (R04037, EC 3.5.4.19). Catalysed by phosphoribosyl-AMP cyclohydrolase / phosphoribosyl-ATP pyrophosphohydrolase: hisIE.
4. 5-(5-Phospho-D-ribosylaminoformimino)-1-(5-phosphoribosyl)-imidazole-4-carboxamide <=> N-(5'-Phospho-D-1'-ribulosylformimino)-5-amino-1-(5''-phospho-D-ribosyl)-4-imidazolecarboxamide (R04640, EC 5.3.1.16). Catalysed by phosphoribosylformimino-5-aminoimidazole carboxamide ribotide isomerase: hisA (Cfast33896_03320).
5. N-(5'-Phospho-D-1'-ribulosylformimino)-5-amino-1-(5''-phospho-D-ribosyl)-4-imidazolecarboxamide <=> D-erythro-1-(Imidazol-4-yl)glycerol 3-phosphate. N-(5'-Phospho-D-1'-ribulosylformimino)-5-amino-1-(5''-phospho-D-ribosyl)-4-imidazolecarboxamide + L-Glutamine <=> D-erythro-1-(Imidazol-4-yl)glycerol 3-phosphate + 1-(5'-Phosphoribosyl)-5-amino-4-imidazolecarboxamide + L-Glutamate (R04558, EC 4.3.2.10). Catalysed by imidazole glycerol-phosphate synthase subunit HisF: hisF (Cfast33896_03330); imidazole glycerol-phosphate synthase subunit HisH: hisH (Cfast33896_03310).
6. D-erythro-1-(Imidazol-4-yl)glycerol 3-phosphate <=> 3-(Imidazol-4-yl)-2-oxopropyl phosphate. D-erythro-1-(Imidazol-4-yl)glycerol 3-phosphate <=> 3-(Imidazol-4-yl)-2-oxopropyl phosphate + H2O (R03457, EC 4.2.1.19). Catalysed by imidazoleglycerol-phosphate dehydratase / histidinol-phosphatase: hisB (Cfast33896_09430).
7. 3-(Imidazol-4-yl)-2-oxopropyl phosphate <=> L-Histidinol phosphate. L-Histidinol phosphate + 2-Oxoglutarate <=> 3-(Imidazol-4-yl)-2-oxopropyl phosphate + L-Glutamate (R03243, EC 2.6.1.9). Catalysed by histidinol-phosphate aminotransferase: hisC (Cfast33896_09420).
8. L-Histidinol phosphate <=> L-Histidinol. L-Histidinol phosphate + H2O <=> L-Histidinol + Orthophosphate (R03013, EC 3.1.3.15). Catalysed by imidazoleglycerol-phosphate dehydratase / histidinol-phosphatase: hisB; histidinol-phosphatase (PHP family): Cfast33896_18660.
9. L-Histidinol <=> L-Histidinal. L-Histidinol + NAD+ <=> L-Histidinal + NADH + H+ (R03012, EC 1.1.1.23). Catalysed by histidinol dehydrogenase: hisD (Cfast33896_09410).
10. L-Histidinal <=> L-Histidine. L-Histidinal + H2O + NAD+ <=> L-Histidine + NADH + H+ (R01163, EC 1.1.1.23). Catalysed by histidinol dehydrogenase: hisD.

Reaction sequence 5
1. alpha-D-Glucose <=> alpha-D-Glucose 6-phosphate. ATP + alpha-D-Glucose <=> ADP + alpha-D-Glucose 6-phosphate (R01786, EC 2.7.1.2). Catalysed by glucokinase: Cfast33896_08460, Cfast33896_12530.
2. alpha-D-Glucose 6-phosphate <=> D-Fructose 6-phosphate (R13199, EC 5.3.1.9). Catalysed by glucose-6-phosphate isomerase: Cfast33896_21180.
3. D-Fructose 6-phosphate <=> D-Fructose 1,6-bisphosphate. ATP + D-Fructose 6-phosphate <=> ADP + D-Fructose 1,6-bisphosphate (R00756, EC 2.7.1.11). Catalysed by 6-phosphofructokinase 1: pfkA (Cfast33896_13000).
4. D-Fructose 1,6-bisphosphate <=> Glycerone phosphate + D-Glyceraldehyde 3-phosphate (R01068, EC 4.1.2.13). Catalysed by fructose-bisphosphate aldolase, class II: Cfast33896_20570.
5. Glycerone phosphate <=> D-Glyceraldehyde 3-phosphate. D-Glyceraldehyde 3-phosphate <=> Glycerone phosphate (R01015, EC 5.3.1.1). Catalysed by triosephosphate isomerase (TIM): tpiA (Cfast33896_26240).
6. D-Glyceraldehyde 3-phosphate <=> 3-Phospho-D-glyceroyl phosphate. D-Glyceraldehyde 3-phosphate + Orthophosphate + NAD+ <=> 3-Phospho-D-glyceroyl phosphate + NADH + H+ (R01061, EC 1.2.1.12). Catalysed by glyceraldehyde 3-phosphate dehydrogenase (phosphorylating): gap (Cfast33896_19760).
7. 3-Phospho-D-glyceroyl phosphate <=> 3-Phospho-D-glycerate. ATP + 3-Phospho-D-glycerate <=> ADP + 3-Phospho-D-glyceroyl phosphate (R01512, EC 2.7.2.3). Catalysed by phosphoglycerate kinase: Cfast33896_04530.
8. 3-Phospho-D-glycerate <=> 2-Phospho-D-glycerate. 2-Phospho-D-glycerate <=> 3-Phospho-D-glycerate (R01518, EC 5.4.2.11, 5.4.2.12). Catalysed by 2,3-bisphosphoglycerate-dependent phosphoglycerate mutase: gpmA_1 (Cfast33896_03520), gpmA_2 (Cfast33896_18300); 2,3-bisphosphoglycerate-independent phosphoglycerate mutase: gpmI (Cfast33896_15910); 2,3-bisphosphoglycerate-independent phosphoglycerate mutase: Cfast33896_13050.
9. 2-Phospho-D-glycerate <=> Phosphoenolpyruvate. 2-Phospho-D-glycerate <=> Phosphoenolpyruvate + H2O (R00658, EC 4.2.1.11). Catalysed by enolase 1/2/3: eno (Cfast33896_19380).
10. Phosphoenolpyruvate <=> Pyruvate. ATP + Pyruvate <=> ADP + Phosphoenolpyruvate (R00200, EC 2.7.1.40). Catalysed by pyruvate kinase: pyk (Cfast33896_17030).

Reaction sequence 6
1. L-Aspartate <=> 4-Phospho-L-aspartate. ATP + L-Aspartate <=> ADP + 4-Phospho-L-aspartate (R00480, EC 2.7.2.4). Catalysed by aspartate kinase: Cfast33896_03360; bifunctional aspartokinase / homoserine dehydrogenase 1: thrA (Cfast33896_13040).
2. 4-Phospho-L-aspartate <=> L-Aspartate 4-semialdehyde. L-Aspartate 4-semialdehyde + Orthophosphate + NADP+ <=> 4-Phospho-L-aspartate + NADPH + H+ (R02291, EC 1.2.1.11). Catalysed by aspartate-semialdehyde dehydrogenase: Cfast33896_18980.
3. L-Aspartate 4-semialdehyde <=> (2S,4S)-4-Hydroxy-2,3,4,5-tetrahydrodipicolinate. L-Aspartate 4-semialdehyde + Pyruvate <=> (2S,4S)-4-Hydroxy-2,3,4,5-tetrahydrodipicolinate + H2O (R10147, EC 4.3.3.7). Catalysed by 4-hydroxy-tetrahydrodipicolinate synthase: dapA (Cfast33896_01340).
4. (2S,4S)-4-Hydroxy-2,3,4,5-tetrahydrodipicolinate <=> 2,3,4,5-Tetrahydrodipicolinate. 2,3,4,5-Tetrahydrodipicolinate + NAD+ + H2O <=> (2S,4S)-4-Hydroxy-2,3,4,5-tetrahydrodipicolinate + NADH + H+ (R04198, EC 1.17.1.8). Catalysed by 4-hydroxy-tetrahydrodipicolinate reductase: dapB (Cfast33896_17690). Alternatively: 2,3,4,5-Tetrahydrodipicolinate + NADP+ + H2O <=> (2S,4S)-4-Hydroxy-2,3,4,5-tetrahydrodipicolinate + NADPH + H+ (R04199, EC 1.17.1.8). Catalysed by 4-hydroxy-tetrahydrodipicolinate reductase: dapB.
5. 2,3,4,5-Tetrahydrodipicolinate <=> LL-2,6-Diaminoheptanedioate. LL-2,6-Diaminoheptanedioate + 2-Oxoglutarate <=> 2,3,4,5-Tetrahydrodipicolinate + L-Glutamate + H2O (R07613, EC 2.6.1.83). Catalysed by LL-diaminopimelate aminotransferase: Cfast33896_04460, Cfast33896_25680.
6. LL-2,6-Diaminoheptanedioate <=> meso-2,6-Diaminoheptanedioate (R02735, EC 5.1.1.7). Catalysed by diaminopimelate epimerase: dapF (Cfast33896_25670).
7. meso-2,6-Diaminoheptanedioate <=> L-Lysine. meso-2,6-Diaminoheptanedioate <=> L-Lysine + CO2 (R00451, EC 4.1.1.20). Catalysed by diaminopimelate decarboxylase: lysA (Cfast33896_03370).

Reaction sequence 7
1. Oxaloacetate <=> Phosphoenolpyruvate. ATP + Oxaloacetate <=> ADP + Phosphoenolpyruvate + CO2 (R00341, EC 4.1.1.49). Catalysed by phosphoenolpyruvate carboxykinase (ATP): pckA_1 (Cfast33896_18510), pckA_2 (Cfast33896_24690).
2. Phosphoenolpyruvate <=> 2-Phospho-D-glycerate. Reaction R00658 (eno), as in step 9 of reaction sequence 5.
3. 2-Phospho-D-glycerate <=> 3-Phospho-D-glycerate. Reaction R01518 (gpmA_1, gpmA_2, gpmI, Cfast33896_13050), as in step 8 of reaction sequence 5.
4. 3-Phospho-D-glycerate <=> 3-Phospho-D-glyceroyl phosphate. Reaction R01512 (Cfast33896_04530), as in step 7 of reaction sequence 5.
5. 3-Phospho-D-glyceroyl phosphate <=> D-Glyceraldehyde 3-phosphate. Reaction R01061 (gap), as in step 6 of reaction sequence 5.
6. D-Glyceraldehyde 3-phosphate <=> Glycerone phosphate. Reaction R01015 (tpiA), as in step 5 of reaction sequence 5.
7. Glycerone phosphate + D-Glyceraldehyde 3-phosphate <=> D-Fructose 1,6-bisphosphate. Reaction R01068 (Cfast33896_20570), as in step 4 of reaction sequence 5.
8. D-Fructose 1,6-bisphosphate <=> D-Fructose 6-phosphate. D-Fructose 1,6-bisphosphate + H2O <=> D-Fructose 6-phosphate + Orthophosphate (R00762, EC 3.1.3.11). Catalysed by fructose-1,6-bisphosphatase III: Cfast33896_12280.

Reaction sequence 8
1. GTP <=> Formamidopyrimidine nucleoside triphosphate. Reaction R00428 (folE), as in step 1 of reaction sequence 2.
2. Formamidopyrimidine nucleoside triphosphate <=> 2,5-Diaminopyrimidine nucleoside triphosphate. Reaction R05046 (folE), as in step 2 of reaction sequence 2.
3. 2,5-Diaminopyrimidine nucleoside triphosphate <=> 2,5-Diamino-6-(5'-triphosphoryl-3',4'-trihydroxy-2'-oxopentyl)-amino-4-oxopyrimidine. Reaction R05048 (folE), as in step 3 of reaction sequence 2.
4. 2,5-Diamino-6-(5'-triphosphoryl-3',4'-trihydroxy-2'-oxopentyl)-amino-4-oxopyrimidine <=> 7,8-Dihydroneopterin 3'-triphosphate. Reaction R04639 (folE), as in step 4 of reaction sequence 2.
5. 7,8-Dihydroneopterin 3'-triphosphate <=> 6-Carboxy-5,6,7,8-tetrahydropterin. 7,8-Dihydroneopterin 3'-triphosphate + H2O <=> 6-Carboxy-5,6,7,8-tetrahydropterin + Acetaldehyde + Triphosphate (R09959, EC 4.1.2.50). Catalysed by 6-pyruvoyltetrahydropterin/6-carboxytetrahydropterin synthase: Cfast33896_04160.
6. 6-Carboxy-5,6,7,8-tetrahydropterin <=> 7-Carboxy-7-carbaguanine. 6-Carboxy-5,6,7,8-tetrahydropterin <=> 7-Carboxy-7-carbaguanine + Ammonia (R10002, EC 4.3.99.3). Catalysed by 7-carboxy-7-deazaguanine synthase: Cfast33896_04150.
7. 7-Carboxy-7-carbaguanine <=> 7-Cyano-7-carbaguanine. 2 ATP + Ammonia + 7-Carboxy-7-carbaguanine <=> 2 AMP + 2 Diphosphate + 7-Cyano-7-carbaguanine (R09978, EC 6.3.4.20). Catalysed by 7-cyano-7-deazaguanine synthase: queC (Cfast33896_14920).
8. 7-Cyano-7-carbaguanine <=> 7-Aminomethyl-7-carbaguanine. 7-Aminomethyl-7-carbaguanine + 2 NADP+ <=> 7-Cyano-7-carbaguanine + 2 NADPH + 2 H+ (R07605, EC 1.7.1.13). Catalysed by 7-cyano-7-deazaguanine reductase: queF (Cfast33896_21740).

Reaction sequence 9
1. L-Glutamine <=> Carbamoyl phosphate. 2 ATP + L-Glutamine + HCO3- + H2O <=> 2 ADP + Orthophosphate + L-Glutamate + Carbamoyl phosphate (R00575, EC 6.3.5.5). Catalysed by carbamoyl-phosphate synthase large subunit: carB_1 (Cfast33896_23420), carB_2 (Cfast33896_25630); carbamoyl-phosphate synthase small subunit: carA (Cfast33896_25640).
2. Carbamoyl phosphate <=> N-Carbamoyl-L-aspartate. Carbamoyl phosphate + L-Aspartate <=> Orthophosphate + N-Carbamoyl-L-aspartate (R01397, EC 2.1.3.2). Catalysed by aspartate carbamoyltransferase catalytic subunit: pyrB (Cfast33896_10330); aspartate carbamoyltransferase regulatory subunit: pyrI (Cfast33896_10340).
3. N-Carbamoyl-L-aspartate <=> (S)-Dihydroorotate. (S)-Dihydroorotate + H2O <=> N-Carbamoyl-L-aspartate (R01993, EC 3.5.2.3). Catalysed by dihydroorotase: Cfast33896_26090.
4. (S)-Dihydroorotate <=> Orotate. (S)-Dihydroorotate + Fumarate <=> Orotate + Succinate (R01867, EC 1.3.98.1). Catalysed by dihydroorotate dehydrogenase (fumarate): Cfast33896_11980. Alternatively: (S)-Dihydroorotate + NAD+ <=> Orotate + H+ + NADH (R01869, EC 1.3.1.14). Catalysed by dihydroorotate dehydrogenase electron transfer subunit: Cfast33896_04280; dihydroorotate dehydrogenase (NAD+) catalytic subunit: Cfast33896_04270.
5. Orotate + 5-Phospho-alpha-D-ribose 1-diphosphate <=> Orotidine 5'-phosphate. Orotidine 5'-phosphate + Diphosphate <=> Orotate + 5-Phospho-alpha-D-ribose 1-diphosphate (R01870, EC 2.4.2.10). Catalysed by orotate phosphoribosyltransferase: pyrE (Cfast33896_15310).
6. Orotidine 5'-phosphate <=> UMP. Orotidine 5'-phosphate <=> UMP + CO2 (R00965, EC 4.1.1.23). Catalysed by orotidine-5'-phosphate decarboxylase: pyrF (Cfast33896_04520).

Reaction sequence 10
1. Oxaloacetate + Acetyl-CoA <=> Citrate. Citrate + CoA <=> Acetyl-CoA + H2O + Oxaloacetate (R00351, EC 2.3.3.1, 2.3.3.5). Catalysed by citrate synthase: Cfast33896_01890.
2. Citrate <=> Isocitrate. Citrate <=> cis-Aconitate + H2O (R01325, EC 4.2.1.3). Catalysed by aconitate hydratase: Cfast33896_01910. Then: Isocitrate <=> cis-Aconitate + H2O (R01900, EC 4.2.1.3). Catalysed by aconitate hydratase: Cfast33896_01910. Alternatively: Citrate <=> Isocitrate (R01324, EC 4.2.1.3). Catalysed by aconitate hydratase: Cfast33896_01910.
3. Isocitrate <=> 2-Oxoglutarate. Isocitrate + NADP+ <=> Oxalosuccinate + NADPH + H+ (R01899, EC 1.1.1.42). Catalysed by isocitrate dehydrogenase: icd (Cfast33896_01900). Then: Oxalosuccinate <=> 2-Oxoglutarate + CO2 (R00268, EC 1.1.1.42). Catalysed by isocitrate dehydrogenase: icd. Alternatively: Isocitrate + NADP+ <=> 2-Oxoglutarate + CO2 + NADPH + H+ (R00267, EC 1.1.1.42). Catalysed by isocitrate dehydrogenase: icd.

Reaction sequence 11
1. Chorismate <=> Anthranilate. Chorismate + Ammonia <=> Anthranilate + Pyruvate + H2O (R00985, EC 4.1.3.27). Catalysed by anthranilate synthase component I: Cfast33896_12440; anthranilate synthase component II: Cfast33896_12430. Alternatively: Chorismate + L-Glutamine <=> Anthranilate + Pyruvate + L-Glutamate (R00986, EC 4.1.3.27). Catalysed by anthranilate synthase component I: Cfast33896_12440; anthranilate synthase component II: Cfast33896_12430.
2. Anthranilate <=> N-(5-Phospho-D-ribosyl)anthranilate. N-(5-Phospho-D-ribosyl)anthranilate + Diphosphate <=> Anthranilate + 5-Phospho-alpha-D-ribose 1-diphosphate (R01073, EC 2.4.2.18). Catalysed by anthranilate phosphoribosyltransferase: trpD (Cfast33896_12420).
3. N-(5-Phospho-D-ribosyl)anthranilate <=> 1-(2-Carboxyphenylamino)-1-deoxy-D-ribulose 5-phosphate (R03509, EC 5.3.1.24). Catalysed by phosphoribosylanthranilate isomerase: Cfast33896_12400.
4. 1-(2-Carboxyphenylamino)-1-deoxy-D-ribulose 5-phosphate <=> Indoleglycerol phosphate. 1-(2-Carboxyphenylamino)-1-deoxy-D-ribulose 5-phosphate <=> Indoleglycerol phosphate + CO2 + H2O (R03508, EC 4.1.1.48). Catalysed by indole-3-glycerol phosphate synthase: trpC (Cfast33896_12410).
5. Indoleglycerol phosphate <=> L-Tryptophan. L-Serine + Indoleglycerol phosphate <=> L-Tryptophan + D-Glyceraldehyde 3-phosphate + H2O (R02722, EC 4.2.1.20). Catalysed by tryptophan synthase alpha chain: trpA (Cfast33896_12390); tryptophan synthase beta chain: trpB (Cfast33896_12450); tryptophan synthase beta chain: Cfast33896_02630.

Reaction sequence 12
1. beta-D-Glucose 6-phosphate <=> D-Glucono-1,5-lactone 6-phosphate. beta-D-Glucose 6-phosphate + NADP+ <=> D-Glucono-1,5-lactone 6-phosphate + NADPH + H+ (R02736, EC 1.1.1.363, 1.1.1.49). Catalysed by glucose-6-phosphate 1-dehydrogenase: zwf (Cfast33896_01290). Alternatively: beta-D-Glucose 6-phosphate + NAD+ <=> D-Glucono-1,5-lactone 6-phosphate + NADH + H+ (R10907, EC 1.1.1.363). Catalysed by glucose-6-phosphate 1-dehydrogenase: zwf.
2. D-Glucono-1,5-lactone 6-phosphate <=> 6-Phospho-D-gluconate. D-Glucono-1,5-lactone 6-phosphate + H2O <=> 6-Phospho-D-gluconate (R02035, EC 3.1.1.31). Catalysed by 6-phosphogluconolactonase: pgl (Cfast33896_01300).
3. 6-Phospho-D-gluconate <=> D-Ribulose 5-phosphate. 6-Phospho-D-gluconate + NADP+ <=> D-Ribulose 5-phosphate + CO2 + NADPH + H+ (R01528, EC 1.1.1.44). Catalysed by 6-phosphogluconate dehydrogenase: gnd (Cfast33896_01280). Alternatively: 6-Phospho-D-gluconate + NAD+ <=> D-Ribulose 5-phosphate + CO2 + NADH + H+ (R10221, EC 1.1.1.343). Catalysed by 6-phosphogluconate dehydrogenase: gnd.

Reaction sequence 13
1. L-Aspartate <=> Iminoaspartate. L-Aspartate + Oxygen <=> Iminoaspartate + Hydrogen peroxide (R00481, EC 1.4.3.16). Catalysed by L-aspartate oxidase: nadB (Cfast33896_17750).
2. Iminoaspartate <=> Quinolinate. Quinolinate + 2 H2O + Orthophosphate <=> Iminoaspartate + Glycerone phosphate (R04292, EC 2.5.1.72). Catalysed by quinolinate synthase: nadA (Cfast33896_17830).
3. Quinolinate <=> Nicotinate D-ribonucleotide. Nicotinate D-ribonucleotide + Diphosphate + CO2 <=> Quinolinate + 5-Phospho-alpha-D-ribose 1-diphosphate (R03348, EC 2.4.2.19). Catalysed by nicotinate-nucleotide pyrophosphorylase (carboxylating): nadC (Cfast33896_08320).
4. Nicotinate D-ribonucleotide <=> Deamino-NAD+. ATP + Nicotinate D-ribonucleotide <=> Diphosphate + Deamino-NAD+ (R03005, EC 2.7.7.18). Catalysed by nicotinate-nucleotide adenylyltransferase: nadD (Cfast33896_01810).
5. Deamino-NAD+ <=> NAD+. ATP + Deamino-NAD+ + L-Glutamine + H2O <=> AMP + Diphosphate + NAD+ + L-Glutamate (R00257, EC 6.3.5.1). Catalysed by NAD+ synthase (glutamine-hydrolysing): Cfast33896_03470.

Reaction sequence 14
1. Pantothenate <=> D-4'-Phosphopantothenate. ATP + Pantothenate <=> ADP + D-4'-Phosphopantothenate (R03018, EC 2.7.1.33). Catalysed by type III pantothenate kinase: Cfast33896_25260.
2. D-4'-Phosphopantothenate <=> (R)-4'-Phosphopantothenoyl-L-cysteine. CTP + D-4'-Phosphopantothenate + L-Cysteine <=> CMP + Diphosphate + (R)-4'-Phosphopantothenoyl-L-cysteine (R04231, EC 6.3.2.5). Catalysed by phosphopantothenoylcysteine decarboxylase / phosphopantothenate---cysteine ligase: coaBC (Cfast33896_08260).
3. (R)-4'-Phosphopantothenoyl-L-cysteine <=> Pantetheine 4'-phosphate. (R)-4'-Phosphopantothenoyl-L-cysteine <=> Pantetheine 4'-phosphate + CO2 (R03269, EC 4.1.1.36). Catalysed by phosphopantothenoylcysteine decarboxylase / phosphopantothenate---cysteine ligase: coaBC.
4. Pantetheine 4'-phosphate <=> Dephospho-CoA. ATP + Pantetheine 4'-phosphate <=> Diphosphate + Dephospho-CoA (R03035, EC 2.7.7.3). Catalysed by pantetheine-phosphate adenylyltransferase: coaD (Cfast33896_18680).
5. Dephospho-CoA <=> CoA. ATP + Dephospho-CoA <=> ADP + CoA (R00130, EC 2.7.1.24). Catalysed by dephospho-CoA kinase: coaE (Cfast33896_05180).

Reaction sequence 15
1. Pimeloyl-[acyl-carrier protein] <=> 8-Amino-7-oxononanoate. Pimeloyl-[acyl-carrier protein] + L-Alanine <=> 8-Amino-7-oxononanoate + Acyl-carrier protein + CO2 (R10124, EC 2.3.1.47). Catalysed by 8-amino-7-oxononanoate synthase: Cfast33896_03880, Cfast33896_25430.

The pathway described above: Metabolic pathways - Coprobacter fastidiosus
KEGG pathway cfas01100
Class: Pathway map
